Methionine Metabolism in Burkholderia gladioli
Subsystem of Burkholderia.gladioli_23_model (LanCong07/maize), a genome-scale metabolic model of Burkholderia gladioli. It holds 5 reactions and 3 genes.
The model file names no subsystems; reactions are grouped by the subsystem or pathway that their identifiers have in BiGG, VMH, KEGG or MetaCyc, so a group may be only a fragment of its pathway.

- S-Adenosyl-L-methionine + Cytosine ⇌ 5-Methylcytosine + S-Adenosyl-L-homocysteine + H+ in the cytosol. Cytosine 5 methyltransferase (EC 2.1.1.37), encoded by bin2_SPAdes_re_assembly_contigs_fa_61. MetaNetX MNXR97062.
- S-Adenosyl-L-homocysteine + H2O → Adenine + S-Ribosyl-L-homocysteine in the cytosol. S-adenosylhomocysteine nucleosidase (EC 3.2.2.9), no gene assigned. Rhea 17805, 17806; KEGG R00194; MetaNetX MNXR95625.
- S-Adenosyl-L-homocysteine + H2O ⇌ Adenosine + L-Homocysteine in the cytosol. Adenosylhomocysteinase (EC 3.3.1.1), encoded by bin2_SPAdes_re_assembly_contigs_fa_165. Rhea 21708, 21709; KEGG R00192; MetaNetX MNXR95492.
- 5-Methyltetrahydrofolate + L-Homocysteine → H+ + L-Methionine + 5,6,7,8-Tetrahydrofolate in the cytosol. Methionine synthase (EC 2.1.1.13), encoded by bin2_SPAdes_re_assembly_contigs_fa_219. Rhea 11172, 11173; KEGG R00946; MetaNetX MNXR101481.
- L-Homocysteine + 5 Methyltetrahydropteroyltri L glutamate C25H36N8O12 ⇌ Tetrahydropteroyltri L glutamate C24H34N8O12 + L-Methionine in the cytosol. MS_1, no gene assigned.

Genes: bin2_SPAdes_re_assembly_contigs_fa_165, bin2_SPAdes_re_assembly_contigs_fa_61, bin2_SPAdes_re_assembly_contigs_fa_219